# Glycerophospholipid metabolism - Pseudomonas sp. MM213
KEGG pathway psmd00564
Organism: Pseudomonas sp. MM213 (Prokaryotes > Bacteria > other Gammaproteobacteria > Pseudomonas)
Genes are placed on KEGG's reference pathway by orthology. The organism may not use every step.
Only part of this genome's gene assignments is listed here.
Class: Metabolism > Lipid metabolism

[Phosphatidylethanolamine (PE) biosynthesis, PA => PS => PE (module M00093, complete in this genome)]
1) Phosphatidate => CDP-diacylglycerol. Reaction R01799.
2) CDP-diacylglycerol => Phosphatidylserine. CDP-diacylglycerol + L-Serine <=> CMP + Phosphatidylserine (R01800, EC 2.7.8.8). Catalysed by CDP-diacylglycerol---serine O-phosphatidyltransferase: pssA (K5R88_05050).
3) Phosphatidylserine => Phosphatidylethanolamine. Phosphatidylserine <=> Phosphatidylethanolamine + CO2 (R02055, EC 4.1.1.65). Catalysed by phosphatidylserine decarboxylase: asd (K5R88_23700).

[Further reactions]
  sn-Glycero-3-phosphocholine => sn-Glycerol 3-phosphate + Choline. sn-Glycero-3-phosphocholine + H2O <=> Choline + sn-Glycerol 3-phosphate (R01030, EC 3.1.4.46). Catalysed by glycerophosphoryl diester phosphodiesterase: K5R88_00175.
  sn-Glycerol 3-phosphate <=> Glycerone phosphate. sn-Glycerol 3-phosphate + FAD <=> Glycerone phosphate + FADH2 (R00848, EC 1.1.5.3). Catalysed by glycerol-3-phosphate dehydrogenase: glpD (K5R88_15000).
  sn-Glycerol 3-phosphate => 1-Acyl-sn-glycerol 3-phosphate. sn-Glycerol 3-phosphate + Acyl-CoA <=> 1-Acyl-sn-glycerol 3-phosphate + CoA (R00851, EC 2.3.1.15). Catalysed by glycerol-3-phosphate O-acyltransferase: plsB (K5R88_26925).
  sn-Glycero-3-phosphoethanolamine => Ethanolamine + sn-Glycerol 3-phosphate. sn-Glycero-3-phosphoethanolamine + H2O <=> Ethanolamine + sn-Glycerol 3-phosphate (R01470, EC 3.1.4.46). Catalysed by glycerophosphoryl diester phosphodiesterase: K5R88_00175.
  CDP-diacylglycerol => Phosphatidylglycerophosphate. CDP-diacylglycerol + sn-Glycerol 3-phosphate <=> CMP + Phosphatidylglycerophosphate (R01801, EC 2.7.8.5). Catalysed by CDP-diacylglycerol---glycerol-3-phosphate 3-phosphatidyltransferase: pgsA (K5R88_06605).

[Modules complete in this genome]
  Phosphatidylethanolamine (PE) biosynthesis, PA => PS => PE (M00093)
